One subsystem of 939_or_mb1_mdr_rdr_dp_mb2_lib_bz_fix (JorgeAEP/JorgeEspejel_MasterThesis), a genome-scale metabolic model of an organism or community that the file does not name: 208 reactions and 185 genes (part 1 of 2).
The model file names no subsystems; reactions are grouped by the subsystem or pathway that their identifiers have in BiGG, VMH, KEGG or MetaCyc, so a group may be only a fragment of its pathway.

reaction | equation | compartment | EC | gene rule | PMID
1,2 diacylglycerol transport via flipping (periplasm to cytoplasm, n-C12:0) | 1,2-Diacyl-sn-glycerol (didodecanoyl, n-C12:0) [periplasm] → 1,2-Diacyl-sn-glycerol (didodecanoyl, n-C12:0) [cytosol] | several | - | - | -
1,2 diacylglycerol transport via flipping (periplasm to cytoplasm, n-C14:0) | 1,2-Diacyl-sn-glycerol (ditetradecanoyl, n-C14:0) [periplasm] → 1,2-Diacyl-sn-glycerol (ditetradecanoyl, n-C14:0) [cytosol] | several | - | - | -
1,2 diacylglycerol transport via flipping (periplasm to cytoplasm, n-C14:1) | 1,2-Diacyl-sn-glycerol (ditetradec-7-enoyl, n-C14:1) [periplasm] → 1,2-Diacyl-sn-glycerol (ditetradec-7-enoyl, n-C14:1) [cytosol] | several | - | - | -
1,2 diacylglycerol transport via flipping (periplasm to cytoplasm, n-C16:0) | 1,2-Diacyl-sn-glycerol (dihexadecanoyl, n-C16:0) [periplasm] → 1,2-Diacyl-sn-glycerol (dihexadecanoyl, n-C16:0) [cytosol] | several | - | - | -
1,2 diacylglycerol transport via flipping (periplasm to cytoplasm, n-C16:1) | 1,2-Diacyl-sn-glycerol (dihexadec-9-enoyl, n-C16:1) [periplasm] → 1,2-Diacyl-sn-glycerol (dihexadec-9-enoyl, n-C16:1) [cytosol] | several | - | - | -
1,2 diacylglycerol transport via flipping (periplasm to cytoplasm, n-C18:0) | 1,2-Diacyl-sn-glycerol (dioctadecanoyl, n-C18:0) [periplasm] → 1,2-Diacyl-sn-glycerol (dioctadecanoyl, n-C18:0) [cytosol] | several | - | - | -
2 5 diketo D gluconate transport via proton symport  reversible  periplasm | 2,5-diketo-D-gluconate [periplasm] + H+ [periplasm] → 2,5-diketo-D-gluconate [cytosol] + H+ [cytosol] | several | - | - | -
2-Acyl-sn-glycero-3-phosphatidate (n-C18:1) transporter via facilitated diffusion (periplasm) | 2-octadec-11-enoyl-sn-glycerol 3-phosphate [periplasm] → 2-octadec-11-enoyl-sn-glycerol 3-phosphate [cytosol] | several | - | - | -
2-Acyl-sn-glycero-3-phosphoethanolamine (n-C16:1) transporter via facilitated diffusion (periplasm) | 2-Acyl-sn-glycero-3-phosphoethanolamine (n-C16:1) [periplasm] → 2-Acyl-sn-glycero-3-phosphoethanolamine (n-C16:1) [cytosol] | several | - | - | -
2-Acyl-sn-glycero-3-phosphoethanolamine (n-C18:1) transporter via facilitated diffusion (periplasm) | 2-Acyl-sn-glycero-3-phosphoethanolamine (n-C18:1) [periplasm] → 2-Acyl-sn-glycero-3-phosphoethanolamine (n-C18:1) [cytosol] | several | - | - | -
2-Acyl-sn-glycero-3-phosphoglycerol (n-C12:0) transporter via facilitated diffusion (periplasm) | 2-Acyl-sn-glycero-3-phosphoglycerol (n-C12:0) [periplasm] → 2-Acyl-sn-glycero-3-phosphoglycerol (n-C12:0) [cytosol] | several | - | - | -
2-Acyl-sn-glycero-3-phosphoglycerol (n-C16:0) transporter via facilitated diffusion (periplasm) | 2-Acyl-sn-glycero-3-phosphoglycerol (n-C16:0) [periplasm] → 2-Acyl-sn-glycero-3-phosphoglycerol (n-C16:0) [cytosol] | several | - | - | -
2-Acyl-sn-glycero-3-phosphoglycerol (n-C16:1) transporter via facilitated diffusion (periplasm) | 2-Acyl-sn-glycero-3-phosphoglycerol (n-C16:1) [periplasm] → 2-Acyl-sn-glycero-3-phosphoglycerol (n-C16:1) [cytosol] | several | - | - | -
2-Acyl-sn-glycero-3-phosphoglycerol (n-C18:0) transporter via facilitated diffusion (periplasm) | 2-Acyl-sn-glycero-3-phosphoglycerol (n-C18:0) [periplasm] → 2-Acyl-sn-glycero-3-phosphoglycerol (n-C18:0) [cytosol] | several | - | - | -
2-Acyl-sn-glycero-3-phosphoglycerol (n-C18:1) transporter via facilitated diffusion (periplasm) | 2-Acyl-sn-glycero-3-phosphoglycerol (n-C18:1) [periplasm] → 2-Acyl-sn-glycero-3-phosphoglycerol (n-C18:1) [cytosol] | several | - | - | -
2 ketogluconate transporter | 2-Dehydro-D-gluconate [periplasm] + H+ [periplasm] → 2-Dehydro-D-gluconate [cytosol] + H+ [cytosol] | several | - | - | -
DHCINM transport via diffusion   periplasm | 3,4-Dihydroxy-trans-cinnamate [periplasm] ⇌ 3,4-Dihydroxy-trans-cinnamate [cytosol] | several | - | - | -
4-hydroxybenzoate transport out via antiporter | 4-Hydroxybenzoate [cytosol] + H+ [periplasm] → 4-Hydroxybenzoate [periplasm] + H+ [cytosol] | several | - | GFFONJ_00486 | -
4 hydroxyphenylacetate transport in via proton symport periplasm | 4 Hydroxyphenylacetic acid C8H8O3 [periplasm] + H+ [periplasm] → 4 Hydroxyphenylacetic acid C8H8O3 [cytosol] + H+ [cytosol] | several | - | - | -
4 Oxopentanoate transport via Na symport | 4 Oxopentanoate [periplasm] + Sodium [periplasm] → 4 Oxopentanoate [cytosol] + Sodium [cytosol] | several | - | - | -
Acetaldehyde reversible transport (periplasm) | Acetaldehyde [periplasm] ⇌ Acetaldehyde [cytosol] | several | - | none (spontaneous) | -
N-Acetyl-D-glucosamine transport via PEP:Pyr PTS  (periplasm) | N-Acetyl-D-glucosamine [periplasm] + Phosphoenolpyruvate [cytosol] → N-Acetyl-D-glucosamine 6-phosphate [cytosol] + Pyruvate [cytosol] | several | - | GFFONJ_01519 | -
Citrate transport via sodium symport  periplasm | Cis-Aconitate [periplasm] + Sodium [periplasm] → Cis-Aconitate [cytosol] + Sodium [cytosol] | several | - | GFFONJ_03982 and GFFONJ_04219 | -
Cisaconitate transport periplasm | Cis-Aconitate [periplasm] → Cis-Aconitate [cytosol] | several | - | GFFONJ_00403 and GFFONJ_03982 | -
O-Acetyl-L-serine export via facilitated transport | O-Acetyl-L-serine [cytosol] → O-Acetyl-L-serine [periplasm] | several | - | GFFONJ_01203 or GFFONJ_01804 or GFFONJ_02764 or GFFONJ_03457 | -
Na+/Acetate symport (periplasm) | Acetate [periplasm] + Sodium [periplasm] → Acetate [cytosol] + Sodium [cytosol] | several | - | - | -
AEP transport via ABC system periplasm | 2-Aminoethylphosphonate [periplasm] + ATP [cytosol] + H2O [cytosol] → 2-Aminoethylphosphonate [cytosol] + ADP [cytosol] + H+ [cytosol] + Phosphate [cytosol] | several | - | (GFFONJ_01267 and GFFONJ_02501) or (GFFONJ_02673 and GFFONJ_03931 and GFFONJ_03933) | -
D-alanyl-D-alanine (DalaDala) transport via ABC system (periplasm) | D-Alanyl-D-alanine [periplasm] + ATP [cytosol] + H2O [cytosol] → ADP [cytosol] + D-Alanyl-D-alanine [cytosol] + H+ [cytosol] + Phosphate [cytosol] | several | - | (GFFONJ_00583 and GFFONJ_00656 and GFFONJ_00658 and GFFONJ_00660) or (GFFONJ_00583 and GFFONJ_00657 and GFFONJ_00658 and GFFONJ_00660) or (GFFONJ_01746 and GFFONJ_02020 and GFFONJ_04053 and GFFONJ_04056) or (GFFONJ_02020 and GFFONJ_04053 and GFFONJ_04055 and GFFONJ_04056) or (GFFONJ_00583 and GFFONJ_00585 and GFFONJ_00657 and GFFONJ_00658 and GFFONJ_00660) or (GFFONJ_00583 and GFFONJ_00656 and GFFONJ_00657 and GFFONJ_00658 and GFFONJ_00660) or (GFFONJ_00583 and GFFONJ_00657 and GFFONJ_00658 and GFFONJ_00660 and GFFONJ_02579) or (GFFONJ_00656 and GFFONJ_00657 and GFFONJ_00658 and GFFONJ_00660 and GFFONJ_02424) or (GFFONJ_01746 and GFFONJ_02020 and GFFONJ_04053 and GFFONJ_04055 and GFFONJ_04056) | -
L-alanine transport via ABC system (periplasm) | L-Alanine [periplasm] + ATP [cytosol] + H2O [cytosol] → ADP [cytosol] + L-Alanine [cytosol] + H+ [cytosol] + Phosphate [cytosol] | several | - | (GFFONJ_00616 and GFFONJ_03368) or (GFFONJ_03367 and GFFONJ_03368) or (GFFONJ_03367 and GFFONJ_03368 and GFFONJ_03370) or (GFFONJ_01408 and GFFONJ_01409 and GFFONJ_01410 and GFFONJ_01411 and GFFONJ_01413) | -
Arsenite transporter via sodium antiport (periplasm) | Arsenite [cytosol] + Sodium [periplasm] → Arsenite [periplasm] + Sodium [cytosol] | several | - | GFFONJ_01896 | -
L-aspartate transport via ABC system (periplasm) | L-Aspartate [periplasm] + ATP [cytosol] + H2O [cytosol] → ADP [cytosol] + L-Aspartate [cytosol] + H+ [cytosol] + Phosphate [cytosol] | several | 3.6.3.21 | GFFONJ_03885 and GFFONJ_03886 and GFFONJ_03887 and GFFONJ_03888 | -
Bicarbonate transport via ABC system (periplasm) | ATP [cytosol] + H2O [cytosol] + Bicarbonate [periplasm] → ADP [cytosol] + H+ [cytosol] + Bicarbonate [cytosol] + Phosphate [cytosol] | several | - | GFFONJ_00375 and GFFONJ_03898 | -
Butanesulfonate transport via ABC system (periplasm) | ATP [cytosol] + Butanesulfonate [periplasm] + H2O [cytosol] → ADP [cytosol] + Butanesulfonate [cytosol] + H+ [cytosol] + Phosphate [cytosol] | several | - | GFFONJ_00855 or GFFONJ_01786 or GFFONJ_02561 or (GFFONJ_00855 and GFFONJ_01786) or (GFFONJ_01785 and GFFONJ_01787) or (GFFONJ_01787 and GFFONJ_02561) or (GFFONJ_01786 and GFFONJ_01787 and GFFONJ_02561) | -
Cadmium (Cd+2) transport out via proton antiport (periplasm) | Cadmium [cytosol] + H+ [periplasm] + Potassium [periplasm] → Cadmium [periplasm] + H+ [cytosol] + Potassium [cytosol] | several | - | GFFONJ_00287 or (GFFONJ_02383 and GFFONJ_02384) or (GFFONJ_00287 and GFFONJ_02383 and GFFONJ_02384) | -
L-Cysteinylglycine (Cys-Gly) transport via ABC system (periplasm) | ATP [cytosol] + Cys Gly [periplasm] + H2O [cytosol] → ADP [cytosol] + Cys Gly [cytosol] + H+ [cytosol] + Phosphate [cytosol] | several | - | (GFFONJ_00583 and GFFONJ_00656 and GFFONJ_00658 and GFFONJ_00660) or (GFFONJ_00583 and GFFONJ_00657 and GFFONJ_00658 and GFFONJ_00660) or (GFFONJ_00583 and GFFONJ_00585 and GFFONJ_00657 and GFFONJ_00658 and GFFONJ_00660) or (GFFONJ_00583 and GFFONJ_00656 and GFFONJ_00657 and GFFONJ_00658 and GFFONJ_00660) or (GFFONJ_00583 and GFFONJ_00657 and GFFONJ_00658 and GFFONJ_00660 and GFFONJ_02579) or (GFFONJ_00656 and GFFONJ_00657 and GFFONJ_00658 and GFFONJ_00660 and GFFONJ_02424) | -
Chitobiose transport via PEP:Pyr PTS (periplasm) | N,N'-diacetylchitobiose [periplasm] + Phosphoenolpyruvate [cytosol] → Diacetylchitobiose-6-phosphate [cytosol] + Pyruvate [cytosol] | several | - | GFFONJ_01519 | -
Citrate transport via sodium symport  periplasm | Citrate [periplasm] + Sodium [periplasm] → Citrate [cytosol] + Sodium [cytosol] | several | - | GFFONJ_03982 and GFFONJ_04219 | -
Citrate transport periplasm | Citrate [periplasm] → Citrate [cytosol] | several | - | GFFONJ_00403 and GFFONJ_03982 | -
Chloramphenicol transport via diffusion  periplasm to cytosol | Chloramphenicol [periplasm] → Chloramphenicol [cytosol] | several | - | - | -
CO2 transporter via diffusion (periplasm) | CO2 [periplasm] ⇌ CO2 [cytosol] | several | - | none (spontaneous) | -
Cobalt transport out via proton antiporter (periplasm) | Co2+ [cytosol] + H+ [periplasm] + Potassium [periplasm] → Co2+ [periplasm] + H+ [cytosol] + Potassium [cytosol] | several | - | GFFONJ_00287 or (GFFONJ_02383 and GFFONJ_02384) or (GFFONJ_00287 and GFFONJ_02383 and GFFONJ_02384) | -
L-carnitine transport via ABC system (periplasm) | ATP [cytosol] + L-Carnitine [periplasm] + H2O [cytosol] → ADP [cytosol] + L-Carnitine [cytosol] + H+ [cytosol] + Phosphate [cytosol] | several | - | GFFONJ_01416 and GFFONJ_01417 and GFFONJ_01418 | -
Crotonobetaine transport via ABC system (periplasm) | ATP [cytosol] + Crotonobetaine [periplasm] + H2O [cytosol] → ADP [cytosol] + Crotonobetaine [cytosol] + H+ [cytosol] + Phosphate [cytosol] | several | - | GFFONJ_01416 and GFFONJ_01417 and GFFONJ_01418 | -
Cronobetaine outward transport (H+ antiport) | Crotonobetaine [periplasm] + H+ [periplasm] ⇌ Crotonobetaine [cytosol] + H+ [cytosol] | several | - | - | -
Copper transport via ABC system (periplasm) | ATP [cytosol] + Copper [periplasm] + H2O [cytosol] → ADP [cytosol] + Copper [cytosol] + H+ [cytosol] + Phosphate [cytosol] | several | 3.6.3.4 | GFFONJ_00649 or GFFONJ_02090 or GFFONJ_02300 | -
Cyanate transport via proton symport  periplasm | Hydrogen cyanide [periplasm] + H+ [periplasm] → Hydrogen cyanide [cytosol] + H+ [cytosol] | several | - | GFFONJ_00562 | -
Co transport via diffusion (periplasm to cytosol) | Carbon monoxide [periplasm] ⇌ Carbon monoxide [cytosol] | several | - | none (spontaneous) | -
D-alanine transport via ABC peptide transporter | D-Alanine [periplasm] + ATP [cytosol] + H2O [cytosol] → ADP [cytosol] + D-Alanine [cytosol] + H+ [cytosol] + Phosphate [cytosol] | several | - | GFFONJ_03367 and GFFONJ_03370 and GFFONJ_03371 | -
1-deoxy-d-xyluose transport | 1-deoxy-D-xylulose [periplasm] + H+ [periplasm] → 1-deoxy-D-xylulose [cytosol] + H+ [cytosol] | several | - | - | -
Ethanesulfonate transport via ABC system (periplasm) | ATP [cytosol] + Ethanesulfonate [periplasm] + H2O [cytosol] → ADP [cytosol] + Ethanesulfonate [cytosol] + H+ [cytosol] + Phosphate [cytosol] | several | - | GFFONJ_01786 or GFFONJ_02561 or (GFFONJ_00855 and GFFONJ_01786) or (GFFONJ_01785 and GFFONJ_01787) or (GFFONJ_01787 and GFFONJ_02561) or (GFFONJ_01786 and GFFONJ_01787 and GFFONJ_02561) | -
Ethanol reversible transport via diffusion (periplasm) | Ethanol [periplasm] ⇌ Ethanol [cytosol] | several | - | none (spontaneous) | -
Fatty-acid--CoA ligase (butanoate transport via vectoral Co-A coupling) | ATP [cytosol] + Butyrate (n-C4:0) [periplasm] + Coenzyme A [cytosol] + H+ [periplasm] → AMP [cytosol] + Butanoyl-CoA [cytosol] + H+ [cytosol] + Diphosphate [cytosol] | several | - | - | -
Fatty-acid--CoA ligase (isovalerate transport via vectoral Co-A coupling) | 3-Methylbutanoic acid [periplasm] + ATP [cytosol] + Coenzyme A [cytosol] + H+ [periplasm] → AMP [cytosol] + H+ [cytosol] + Isovaleryl-CoA [cytosol] + Diphosphate [cytosol] | several | - | - | -
Formaldehyde transport via diffusion (periplasm) | Formaldehyde [periplasm] ⇌ Formaldehyde [cytosol] | several | - | none (spontaneous) | -
Iron (III) transport via ABC system (GTP) (periplasm) | Iron (Fe3+) [periplasm] + GTP [cytosol] + H2O [cytosol] → Iron (Fe3+) [cytosol] + GDP [cytosol] + H+ [cytosol] + Phosphate [cytosol] | several | - | GFFONJ_04135 | -
Enterochelin transport2 via ABC system periplasm | ATP [cytosol] + Enterochelin [cytosol] + H2O [cytosol] → ADP [cytosol] + Enterochelin [periplasm] + H+ [cytosol] + Phosphate [cytosol] | several | - | GFFONJ_02316 | -
Enterochelin transport (secretion) | Enterochelin [cytosol] + H+ [periplasm] → Enterochelin [periplasm] + H+ [cytosol] | several | - | GFFONJ_02899 or GFFONJ_03187 | -
Ferulate transport via diffusion   periplasm | Ferulate [periplasm] ⇌ Ferulate [cytosol] | several | - | - | -
Formamide transport | Formamide [cytosol] ⇌ Formamide [periplasm] | several | - | - | -
Fructose transport via PEP:Pyr PTS (f6p generating) (periplasm) | D-Fructose [periplasm] + Phosphoenolpyruvate [cytosol] → D-Fructose 6-phosphate [cytosol] + Pyruvate [cytosol] | several | - | GFFONJ_01519 or (GFFONJ_00695 and GFFONJ_01519) | -
D-fructose transport via PEP:Pyr PTS (periplasm) | D-Fructose [periplasm] + Phosphoenolpyruvate [cytosol] → D-Fructose 1-phosphate [cytosol] + Pyruvate [cytosol] | several | - | GFFONJ_01519 | -
Sn-glycerol-3-phosphocholine transport via ABC system (periplasm) | ATP [cytosol] + Sn-Glycero-3-phosphocholine [periplasm] + H2O [cytosol] → ADP [cytosol] + Sn-Glycero-3-phosphocholine [cytosol] + H+ [cytosol] + Phosphate [cytosol] | several | - | (GFFONJ_00665 and GFFONJ_01982 and GFFONJ_02456 and GFFONJ_02458) or (GFFONJ_00665 and GFFONJ_02456 and GFFONJ_02458 and GFFONJ_02540) | -
Sn-glycerol-3-phosphoethanolamine transport via ABC system (periplasm) | ATP [cytosol] + Sn-Glycero-3-phosphoethanolamine [periplasm] + H2O [cytosol] → ADP [cytosol] + Sn-Glycero-3-phosphoethanolamine [cytosol] + H+ [cytosol] + Phosphate [cytosol] | several | - | (GFFONJ_00665 and GFFONJ_01982 and GFFONJ_02456 and GFFONJ_02458) or (GFFONJ_00665 and GFFONJ_02456 and GFFONJ_02458 and GFFONJ_02540) | -
Sn-glycerol-3-phosphoglycerol transport via ABC system (periplasm) | ATP [cytosol] + Glycerophosphoglycerol [periplasm] + H2O [cytosol] → ADP [cytosol] + Glycerophosphoglycerol [cytosol] + H+ [cytosol] + Phosphate [cytosol] | several | - | (GFFONJ_00665 and GFFONJ_01982 and GFFONJ_02456 and GFFONJ_02458) or (GFFONJ_00665 and GFFONJ_02456 and GFFONJ_02458 and GFFONJ_02540) | -
Sn-glycerol-3-phosphoethanolamine transport via ABC system (periplasm) | ATP [cytosol] + Sn-Glycero-3-phospho-1-inositol [periplasm] + H2O [cytosol] → ADP [cytosol] + Sn-Glycero-3-phospho-1-inositol [cytosol] + H+ [cytosol] + Phosphate [cytosol] | several | - | (GFFONJ_00665 and GFFONJ_01982 and GFFONJ_02456 and GFFONJ_02458) or (GFFONJ_00665 and GFFONJ_02456 and GFFONJ_02458 and GFFONJ_02540) | -
Sn-glycerol-3-phosphoserine transport via ABC system (periplasm) | ATP [cytosol] + Glycerophosphoserine [periplasm] + H2O [cytosol] → ADP [cytosol] + Glycerophosphoserine [cytosol] + H+ [cytosol] + Phosphate [cytosol] | several | - | (GFFONJ_00665 and GFFONJ_01982 and GFFONJ_02456 and GFFONJ_02458) or (GFFONJ_00665 and GFFONJ_02456 and GFFONJ_02458 and GFFONJ_02540) | -
D-galacturonate transport via proton symport, reversible (periplasm) | D-Galacturonate [periplasm] + H+ [periplasm] → D-Galacturonate [cytosol] + H+ [cytosol] | several | - | GFFONJ_01052 or (GFFONJ_02630 and GFFONJ_02631 and GFFONJ_02632) | -
D-galactose transport via ABC system (periplasm) | ATP [cytosol] + D-Galactose [periplasm] + H2O [cytosol] → ADP [cytosol] + D-Galactose [cytosol] + H+ [cytosol] + Phosphate [cytosol] | several | 3.6.3.17 | (GFFONJ_00529 and GFFONJ_00645) or (GFFONJ_00529 and GFFONJ_03715) or (GFFONJ_00596 and GFFONJ_00645) or (GFFONJ_00835 and GFFONJ_00836) or (GFFONJ_00834 and GFFONJ_00835 and GFFONJ_00837) or (GFFONJ_00834 and GFFONJ_00835 and GFFONJ_00836 and GFFONJ_00837) | -
D-glucuronate transport via proton symport, reversible (periplasm) | D-Glucuronate [periplasm] + H+ [periplasm] → D-Glucuronate [cytosol] + H+ [cytosol] | several | - | GFFONJ_01052 or (GFFONJ_02630 and GFFONJ_02631 and GFFONJ_02632) | -
D-glucose transport via ABC system (periplasm) | ATP [cytosol] + D-Glucose [periplasm] + H2O [cytosol] → ADP [cytosol] + D-Glucose [cytosol] + H+ [cytosol] + Phosphate [cytosol] | several | 3.6.3.17 | (GFFONJ_00529 and GFFONJ_00645) or (GFFONJ_00529 and GFFONJ_03715) or (GFFONJ_00596 and GFFONJ_00645) or (GFFONJ_01945 and GFFONJ_01946 and GFFONJ_03911 and GFFONJ_03912) | -
D-glucose transport via PEP:Pyr PTS (periplasm) | D-Glucose [periplasm] + Phosphoenolpyruvate [cytosol] → D-Glucose 6-phosphate [cytosol] + Pyruvate [cytosol] | several | - | GFFONJ_01519 or (GFFONJ_00695 and GFFONJ_01519) | -
L-glutamine transport via ABC system (periplasm) | ATP [cytosol] + L-Glutamine [periplasm] + H2O [cytosol] → ADP [cytosol] + L-Glutamine [cytosol] + H+ [cytosol] + Phosphate [cytosol] | several | 3.6.3.21 | GFFONJ_00931 or GFFONJ_00932 | -
4-aminobutyrate/glutamate antiport (periplasm) | 4-Aminobutanoate [cytosol] + L-Glutamate [periplasm] ⇌ 4-Aminobutanoate [periplasm] + L-Glutamate [cytosol] | several | - | - | -
L-glutamate transport via ABC system (periplasm) | ATP [cytosol] + L-Glutamate [periplasm] + H2O [cytosol] → ADP [cytosol] + L-Glutamate [cytosol] + H+ [cytosol] + Phosphate [cytosol] | several | 3.6.3.21 | GFFONJ_03885 and GFFONJ_03886 and GFFONJ_03887 and GFFONJ_03888 | -
L-glutamate transport via proton symport, reversible (periplasm) | L-Glutamate [periplasm] + H+ [periplasm] → L-Glutamate [cytosol] + H+ [cytosol] | several | - | GFFONJ_01559 and GFFONJ_01560 | -
Na+/glutamate symport (periplasm) | L-Glutamate [periplasm] + Sodium [periplasm] → L-Glutamate [cytosol] + Sodium [cytosol] | several | - | GFFONJ_01559 and GFFONJ_01560 | -
Sn-Glycerol 2-phosphate transport via ABC system (periplasm) | ATP [cytosol] + Glycerol 2-phosphate [periplasm] + H2O [cytosol] → ADP [cytosol] + Glycerol 2-phosphate [cytosol] + H+ [cytosol] + Phosphate [cytosol] | several | - | GFFONJ_00665 and GFFONJ_01982 and GFFONJ_02456 and GFFONJ_02458 | -
Sn-Glycerol 3-phosphate transport via ABC system (periplasm) | ATP [cytosol] + Glycerol 3-phosphate [periplasm] + H2O [cytosol] → ADP [cytosol] + Glycerol 3-phosphate [cytosol] + H+ [cytosol] + Phosphate [cytosol] | several | 3.6.3.20 | (GFFONJ_00665 and GFFONJ_01982 and GFFONJ_02456 and GFFONJ_02458) or (GFFONJ_00665 and GFFONJ_02456 and GFFONJ_02458 and GFFONJ_02540) | -
Glycerol transport via channel (periplasm) | Glycerol [cytosol] ⇌ Glycerol [periplasm] | several | - | none (spontaneous) | -
H2O transport via diffusion (periplasm) | H2O [periplasm] ⇌ H2O [cytosol] | several | - | GFFONJ_03592 (can also be spontaneous) | -
Mercury  Hg2  transport via diffusion  periplasm to cytoplasm | Mercury charged 2 [periplasm] → Mercury charged 2 [cytosol] | several | - | - | -
L-histidine transport via ABC system (periplasm) | ATP [cytosol] + H2O [cytosol] + L-Histidine [periplasm] → ADP [cytosol] + H+ [cytosol] + L-Histidine [cytosol] + Phosphate [cytosol] | several | 3.6.3.21 | (GFFONJ_02643 and GFFONJ_02645) or (GFFONJ_02643 and GFFONJ_02645 and GFFONJ_02646) or (GFFONJ_02643 and GFFONJ_02644 and GFFONJ_02645 and GFFONJ_02646) or (GFFONJ_03885 and GFFONJ_03886 and GFFONJ_03887 and GFFONJ_03888) or (GFFONJ_01408 and GFFONJ_01409 and GFFONJ_01410 and GFFONJ_01411 and GFFONJ_01413) | -
L-histidine reversible transport via proton symport (periplasm) | H+ [periplasm] + L-Histidine [periplasm] → H+ [cytosol] + L-Histidine [cytosol] | several | - | GFFONJ_00921 | -
H+/K+ gastric/non-gastric P-ATPase and ABC ATPase (periplasm) | ATP [cytosol] + H2O [cytosol] + Potassium [periplasm] → ADP [cytosol] + H+ [periplasm] + Potassium [cytosol] + Phosphate [cytosol] | several | 3.6.3.10, 3.6.3.12 | GFFONJ_01249 and GFFONJ_01250 and GFFONJ_01251 | -
L-homoserineserine efflux via proton symport | H+ [periplasm] + L-Homoserine [cytosol] → H+ [cytosol] + L-Homoserine [periplasm] | several | - | GFFONJ_01369 or GFFONJ_03308 or GFFONJ_03326 | -
Citrate transport via sodium symport  periplasm | Isocitrate [periplasm] + Sodium [periplasm] → Isocitrate [cytosol] + Sodium [cytosol] | several | - | GFFONJ_03982 and GFFONJ_04219 | -
Isocitrate transport periplasm | Isocitrate [periplasm] → Isocitrate [cytosol] | several | - | GFFONJ_00403 and GFFONJ_03982 | -
L-isoleucine transport via ABC system (periplasm) | ATP [cytosol] + H2O [cytosol] + L-Isoleucine [periplasm] → ADP [cytosol] + H+ [cytosol] + L-Isoleucine [cytosol] + Phosphate [cytosol] | several | - | (GFFONJ_00616 and GFFONJ_03368) or (GFFONJ_03367 and GFFONJ_03368) or (GFFONJ_00617 and GFFONJ_03367 and GFFONJ_03370) or (GFFONJ_03367 and GFFONJ_03368 and GFFONJ_03369) or (GFFONJ_03367 and GFFONJ_03368 and GFFONJ_03370) or (GFFONJ_03367 and GFFONJ_03370 and GFFONJ_03371) or (GFFONJ_03885 and GFFONJ_03886 and GFFONJ_03887 and GFFONJ_03888) | -
Indole transport via proton symport, irreversible (periplasm) | H+ [periplasm] + Indole [periplasm] → H+ [cytosol] + Indole [cytosol] | several | - | GFFONJ_02669 or GFFONJ_03278 | -
Isethionate transport via ABC system (periplasm) | ATP [cytosol] + H2O [cytosol] + Isethionic acid [periplasm] → ADP [cytosol] + H+ [cytosol] + Isethionic acid [cytosol] + Phosphate [cytosol] | several | - | GFFONJ_00855 or GFFONJ_01786 or GFFONJ_02561 or (GFFONJ_00855 and GFFONJ_01786) or (GFFONJ_01785 and GFFONJ_01787) or (GFFONJ_01787 and GFFONJ_02561) or (GFFONJ_01786 and GFFONJ_01787 and GFFONJ_02561) | -
KDO(2)-lipid IV A transport via ABC system (periplasm) | ATP [cytosol] + H2O [cytosol] + KDO(2)-lipid IV(A) [cytosol] → ADP [cytosol] + H+ [cytosol] + KDO(2)-lipid IV(A) [periplasm] + Phosphate [cytosol] | several | - | GFFONJ_01684 or GFFONJ_03343 | -
Lactose transport via proton aniport (periplasm) | H+ [periplasm] + Lactose [cytosol] → H+ [cytosol] + Lactose [periplasm] | several | - | GFFONJ_02137 or GFFONJ_02879 or GFFONJ_04098 | -
L-cysteate transport via ABC system (periplasm) | L-Cysteate [periplasm] + ATP [cytosol] + H2O [cytosol] → L-Cysteate [cytosol] + ADP [cytosol] + H+ [cytosol] + Phosphate [cytosol] | several | - | GFFONJ_01785 and GFFONJ_01787 | -
L-leucine transport via ABC system (periplasm) | ATP [cytosol] + H2O [cytosol] + L-Leucine [periplasm] → ADP [cytosol] + H+ [cytosol] + L-Leucine [cytosol] + Phosphate [cytosol] | several | - | (GFFONJ_00616 and GFFONJ_03368) or (GFFONJ_03367 and GFFONJ_03368) or (GFFONJ_00617 and GFFONJ_03367 and GFFONJ_03370) or (GFFONJ_03367 and GFFONJ_03368 and GFFONJ_03369) or (GFFONJ_03367 and GFFONJ_03368 and GFFONJ_03370) or (GFFONJ_03367 and GFFONJ_03370 and GFFONJ_03371) or (GFFONJ_03885 and GFFONJ_03886 and GFFONJ_03887 and GFFONJ_03888) or (GFFONJ_01408 and GFFONJ_01409 and GFFONJ_01410 and GFFONJ_01411 and GFFONJ_01413) | -
Maltohexaose transport via ABC system (periplasm) | ATP [cytosol] + H2O [cytosol] + Maltohexaose [periplasm] → ADP [cytosol] + H+ [cytosol] + Maltohexaose [cytosol] + Phosphate [cytosol] | several | - | GFFONJ_03413 or (GFFONJ_00786 and GFFONJ_01885) or (GFFONJ_00786 and GFFONJ_03413) | -
Maltose transport via ABC system (periplasm) | ATP [cytosol] + H2O [cytosol] + Maltose [periplasm] → ADP [cytosol] + H+ [cytosol] + Maltose [cytosol] + Phosphate [cytosol] | several | 3.6.3.19 | GFFONJ_03413 or (GFFONJ_00786 and GFFONJ_01885) or (GFFONJ_00786 and GFFONJ_03413) | -
Maltose transport via PEP:Pyr PTS (periplasm) | Maltose [periplasm] + Phosphoenolpyruvate [cytosol] → Maltose 6'-phosphate [cytosol] + Pyruvate [cytosol] | several | - | GFFONJ_01519 | -
D-mannose transport via PEP:Pyr PTS (periplasm) | D-Mannose [periplasm] + Phosphoenolpyruvate [cytosol] → D-Mannose 6-phosphate [cytosol] + Pyruvate [cytosol] | several | - | GFFONJ_01519 or (GFFONJ_00695 and GFFONJ_01519) | -
Melibiose transport in via antiport (periplasm) | H+ [periplasm] + Melibiose [cytosol] → H+ [cytosol] + Melibiose [periplasm] | several | - | GFFONJ_02137 or GFFONJ_02879 | -
Methanol reversible transport via diffusion (periplasm) | Methanol [periplasm] ⇌ Methanol [cytosol] | several | - | none (spontaneous) | -
L-methionine transport via ABC system (periplasm) | ATP [cytosol] + H2O [cytosol] + L-Methionine [periplasm] → ADP [cytosol] + H+ [cytosol] + L-Methionine [cytosol] + Phosphate [cytosol] | several | - | GFFONJ_04296 or (GFFONJ_01451 and GFFONJ_04295) or (GFFONJ_04294 and GFFONJ_04295) or (GFFONJ_04294 and GFFONJ_04296) or (GFFONJ_03885 and GFFONJ_03886 and GFFONJ_03887 and GFFONJ_03888) | -
Magnesium transport in via proton symport (periplasm) | H+ [periplasm] + Magnesium [periplasm] → H+ [cytosol] + Magnesium [cytosol] | several | - | GFFONJ_02858 or GFFONJ_03282 | -
Methanesulfonate transport via ABC system (periplasm) | ATP [cytosol] + H2O [cytosol] + Methanesulfonate [periplasm] → ADP [cytosol] + H+ [cytosol] + Methanesulfonate [cytosol] + Phosphate [cytosol] | several | - | GFFONJ_01786 or GFFONJ_02561 or (GFFONJ_00855 and GFFONJ_01786) or (GFFONJ_01785 and GFFONJ_01787) or (GFFONJ_01787 and GFFONJ_02561) or (GFFONJ_01786 and GFFONJ_01787 and GFFONJ_02561) | -
Passive diffusion | M-Xylene [periplasm] ⇌ M-Xylene [cytosol] | several | - | - | -
Nickel transport out via antiport (periplasm) | H+ [periplasm] + Potassium [periplasm] + Nickel [cytosol] → H+ [cytosol] + Potassium [cytosol] + Nickel [periplasm] | several | - | GFFONJ_00287 or (GFFONJ_02383 and GFFONJ_02384) or (GFFONJ_00287 and GFFONJ_02383 and GFFONJ_02384) | -

Subsystem: Transport, Inner Membrane